Thiamine metabolism in Francisella tularensis subsp. tularensis (strain WY96-3418)
Subsystem of Path2Models BMID000000140585, a genome-scale metabolic model of Francisella tularensis subsp. tularensis (strain WY96-3418). It holds 5 reactions and 4 genes.
The model assigns no subsystems; reactions are grouped by the KEGG pathway of their KEGG reaction, so a group may be only a fragment of its pathway. Arrows are two-way because the pipeline did not curate directions.

1. ATP:thiamine-diphosphate phosphotransferase (MNXR55955_i), EC 2.7.4.15, 2.7.6.2
   Thiamin triphosphate + ADP <-> ATP + Thiamine diphosphate  (intracellular)
   Genes: FTW_1482

2. ATP:thiamine diphosphotransferase (MNXR59170_i), EC 2.7.6.2
   H(+) + AMP + Thiamine diphosphate <-> ATP + Thiamine  (intracellular)
   Genes: FTW_1482

3. Thiamin-triphosphate phosphohydrolase (MNXR55944_i), EC 3.6.1.28
   Thiamin triphosphate + H2O <-> H(+) + Thiamine diphosphate + phosphate  (intracellular)
   Genes: FTW_1482

4. L-cysteine:[ThiI] sulfurtransferase (MNXR48815_i), EC 2.8.1.7
   L-cysteine zwitterion + [Enzyme]-cysteine <-> L-alanine zwitterion + [Enzyme]-S-sulfanylcysteine  (intracellular)
   Genes: FTW_0720 or FTW_1433

5. 1-Deoxy-D-xylulose-5-phosphate pyruvate-lyase (carboxylating) (MNXR1819_i), EC 2.2.1.7
   H(+) + pyruvate + D-glyceraldehyde 3-phosphate <-> CO(2) + 1-deoxy-D-xylulose 5-phosphate(2-)  (intracellular)
   Genes: FTW_0925

Genes: FTW_1482, FTW_0720, FTW_1433, FTW_0925